One subsystem of AGORA2 Sarcina nov ERR2221381, a genome-scale metabolic model of Sarcina nov ERR2221381, version 2.01: 15 reactions and 2 genes.

1. Chorismate pyruvate lyase, EC 4.1.3.40
   chorismate => 4-hydroxybenzoate + Pyruvate  (cytosol)

2. Hydroxybenzoate octaprenyltransferase, EC 2.5.1.39
   4-hydroxybenzoate + all-trans-Octaprenyl diphosphate => 3-Octaprenyl-4-hydroxybenzoate + Diphosphate  (cytosol)

3. Octaprenyl-hydroxybenzoate decarboxylase, EC 4.1.1.-
   3-Octaprenyl-4-hydroxybenzoate + H+ => 2-Octaprenylphenol + CO2  (cytosol)

4. 2-Octaprenylphenol hydroxylase (anaerobic)
   2-Octaprenylphenol + 2 ATP + 3 H2O + NAD+ => 2-Octaprenyl-6-hydroxyphenol + 2 ADP + 3 H+ + NADH + 2 phosphate  (cytosol)

5. 2-octaprenyl-6-hydroxyphenol methylase, EC 2.1.1.222, 2.1.1.64
   2-Octaprenyl-6-hydroxyphenol + S-Adenosyl-L-methionine => 2-Octaprenyl-6-methoxyphenol + S-Adenosyl-L-homocysteine + H+  (cytosol)

6. 2-octaprenyl-6-methoxyphenol hydroxylase (anaerobic), EC 1.14.13.-
   2-Octaprenyl-6-methoxyphenol + 2 ATP + 3 H2O + NAD+ => 2-Octaprenyl-6-methoxy-1,4-benzoquinol + 2 ADP + 3 H+ + NADH + 2 phosphate  (cytosol)

7. 2-Octaprenyl-6-methoxy-benzoquinol methylase, EC 2.1.1.201
   2-Octaprenyl-6-methoxy-1,4-benzoquinol + S-Adenosyl-L-methionine => 2-Octaprenyl-3-methyl-6-methoxy- 1,4-benzoquinol + S-Adenosyl-L-homocysteine + H+  (cytosol)

8. 2-Octaprenyl-3-methyl-6-methoxy-1,4-benzoquinol hydroxylase (anaerobic), EC 1.14.13.-
   2-Octaprenyl-3-methyl-6-methoxy- 1,4-benzoquinol + 2 ATP + 3 H2O + NAD+ => 2-Octaprenyl-3-methyl-5-hydroxy-6-methoxy-1,4-benzoquinol + 2 ADP + 3 H+ + NADH + 2 phosphate  (cytosol)

9. 3-Dimethylubiquinonol 3-methyltransferase, EC 2.1.1.64
   2-Octaprenyl-3-methyl-5-hydroxy-6-methoxy-1,4-benzoquinol + S-Adenosyl-L-methionine => S-Adenosyl-L-homocysteine + H+ + Ubiquinol-8  (cytosol)

10. S-adenosylmethione:2-demthylmenaquinone methyltransferase (menaquinone 7), reversed, EC 2.1.1.163
   S-Adenosyl-L-homocysteine + H+ + Menaquinone 7 => 2-Demethylmenaquinone 7 + S-Adenosyl-L-methionine  (cytosol)

11. 1,4-dihydroxy-2-naphthoate polyprenyltransferase, EC 2.5.1.74
   2-Demethylmenaquinone 7 + CO2 + NADH + Diphosphate => 1,4-Dihydroxy-2-naphthoate + all-trans-Heptaprenyl diphosphate + NAD+  (cytosol)

12. 1,4-dihydroxy-2-naphthoate octaprenyltransferase, EC 2.5.1.74
   1,4-Dihydroxy-2-naphthoate + H+ + all-trans-Octaprenyl diphosphate => 2-Demethylmenaquinol 8 + CO2 + Diphosphate  (cytosol)

13. S-adenosylmethione:2-demthylmenaquinole methyltransferase (menaquinone 8), EC 2.1.1.163
   2-Demethylmenaquinol 8 + S-Adenosyl-L-methionine => S-Adenosyl-L-homocysteine + H+ + Menaquinol 8  (cytosol)

14. 2-heptaprenyl-1,4-naphthoquinone methyltransferase (EC 2.1.1.163), EC 2.1.1.-
   S-Adenosyl-L-methionine + Demethylphylloquinone <=> S-Adenosyl-L-homocysteine + H+ + phylloquinone  (cytosol)
   Genes: ERR2221381.contigs.RAST.CDS.3154 or ERR2221381.contigs.RAST.CDS.1911

15. S-adenosylmethione:2-demthylmenaquinone methyltransferase (menaquinone 8)
   2-Demethylmenaquinone 8 + S-Adenosyl-L-methionine => S-Adenosyl-L-homocysteine + H+ + Menaquinone 8  (cytosol)
   Genes: ERR2221381.contigs.RAST.CDS.3154 or ERR2221381.contigs.RAST.CDS.1911

Subsystem: Ubiquinone and other terpenoid-quinone biosynthesis